One subsystem of 2420313.3 (emmamglass/PATHGENN), a genome-scale metabolic model of Enterococcus sp. FDAARGOS_553: 8 reactions and 10 genes.
The model file names no subsystems; reactions are grouped by the subsystem or pathway that their identifiers have in BiGG, VMH, KEGG or MetaCyc, so a group may be only a fragment of its pathway.
Gene identifiers with a prefix, such as mdh:AYM39_02475, appear to be sequence matches in KEGG and can belong to other species.

reaction | equation | compartment | EC | gene rule | PMID
D-Arabino-Hex-3-Ulose-6-Phosphate Isomerase | D-arabino-6-Phospho-hex-3-ulose <-> D-fructose-6-phosphate | cytosol | 5.3.1.27 | mdh:AYM39_02475 or mhaz:BHR79_04305 | -
Phosphofructokinase | ATP + D-fructose-6-phosphate <-> ADP + H+ + D-fructose-1,6-bisphosphate | cytosol | 2.7.1.11 | ega:AL523_09915 | -
Fructose-Bisphosphate Aldolase, Putative | Glycerone-phosphate + Glyceraldehyde3-phosphate <-> D-fructose-1,6-bisphosphate | cytosol | 4.1.2.13 | ehr:EHR_07870 or ega:AL523_02785 | -
Fructose-1,6-Bisphosphatase, Putative / D-Fructose-1,6-Bisphosphate 1-Phosphohydrolase, Putative / Fbpase, Putative | H2O + D-fructose-1,6-bisphosphate <-> Phosphate + D-fructose-6-phosphate | cytosol | 3.1.3.11 | ega:AL523_05505 | -
RXN-2962 | S-(Hydroxymethyl)glutathione + NAD <-> NADH + H+ + S-Formylglutathione | cytosol | 1.-.-.-, 1.1.1.284 | ecas:ECBG_00351 | -
S-FORMYLGLUTATHIONE-HYDROLASE-RXN | S-Formylglutathione + H2O <-> GSH + Formate + H+ | cytosol | 3.1.2.12 | pgi:PG_0425 | -
(2S)-Lactyl-2-Diphospho-5'-Guanosine:7,8-Didemethyl-8-Hydroxy-5-Deazariboflavin Lactylphosphotransferase | 7,8-didemethyl-8-hydroxy-5-deazariboflavin + lactyl-(2)-diphospho-(5')-guanosine -> 10-[(2S,3S,4R)-5-{[(1S)-1-carboxylatoethyl phosphonato]oxy}-2,3,4-trihydroxypentyl]-8-hydroxy- 2,4-dioxo-2H,3H,4H,10H-pyrimido[4,5-b]quinolin-3-ide + H+ + GMP | cytosol | 2.7.8.28 | mmad:MMJJ_06330 | -
5,10-methylenetetrahydromethanopterin:glycine hydroxymethyltransferase | H4MPT + L-Serine <-> 5,10-Methylenetetrahydromethanopterin + H2O + Glycine | cytosol | 2.1.2.-, 2.1.2.1 | ecas:ECBG_02359 | -

Subsystem: Methane metabolism